One subsystem of AGORA2 Alistipes nov ERR2221210, a genome-scale metabolic model of Alistipes nov ERR2221210, version 2.01: 4 reactions and 12 genes.

1. UTP-Glucose-1-Phosphate Uridylyltransferase, EC 2.7.7.9
   D-Glucose 1-phosphate + H+ + UTP <-> Diphosphate + UDPglucose  (cytosol)
   MetaNetX MNXR69105

2. UDPglucose 4-Epimerase, EC 5.1.3.2
   UDPglucose <-> UDP-D-galactose(2-)  (cytosol)
   Genes: ERR2221210.contigs.RAST.CDS.1322
   KEGG R00291; MetaNetX MNXR105057

3. b-galactosidase, EC 3.2.1.23
   H2O + Lactose -> D-Galactose + D-glucose  (cytosol)
   Genes: ERR2221210.contigs.RAST.CDS.863 or ERR2221210.contigs.RAST.CDS.2009 or ERR2221210.contigs.RAST.CDS.994 or ERR2221210.contigs.RAST.CDS.397 or ERR2221210.contigs.RAST.CDS.409 or ERR2221210.contigs.RAST.CDS.44 or ERR2221210.contigs.RAST.CDS.610 or ERR2221210.contigs.RAST.CDS.187 or ERR2221210.contigs.RAST.CDS.1060 or ERR2221210.contigs.RAST.CDS.2008
   MetaNetX MNXR93705

4. Galactokinase, EC 2.7.1.6
   ATP + D-Galactose -> ADP + D-galactopyranose 1-phosphate + H+  (cytosol)
   Genes: ERR2221210.contigs.RAST.CDS.246
   MetaNetX MNXR32659

Genes: ERR2221210.contigs.RAST.CDS.246, ERR2221210.contigs.RAST.CDS.863, ERR2221210.contigs.RAST.CDS.2009, ERR2221210.contigs.RAST.CDS.994, ERR2221210.contigs.RAST.CDS.397, ERR2221210.contigs.RAST.CDS.409, ERR2221210.contigs.RAST.CDS.44, ERR2221210.contigs.RAST.CDS.610, ERR2221210.contigs.RAST.CDS.187, ERR2221210.contigs.RAST.CDS.1060, ERR2221210.contigs.RAST.CDS.2008, ERR2221210.contigs.RAST.CDS.1322

Subsystem: Galactose metabolism